Path2Models BMID000000142670: Biotin metabolism
Organism: Blattabacterium sp. (Blaberus giganteus)
8 reactions and 4 genes.
The model assigns no subsystems; reactions are grouped by the KEGG pathway of their KEGG reaction, so a group may be only a fragment of its pathway. Arrows are two-way because the pipeline did not curate directions.

1. Biotinyl-5'-AMP:apo-[carboxylase] ligase (AMP-forming) (MNXR48741_i), EC 6.3.4.10, 6.3.4.11, 6.3.4.15, 6.3.4.9
   H(+) + AMP + Holo-[carboxylase] <=> biotinyl-5'-AMP + Apo-[carboxylase]  (intracellular)
   Genes: BGIGA_406

2. biotin:CoA ligase (AMP-forming) (MNXR934_i), EC 6.2.1.11, 6.3.4.10, 6.3.4.11, 6.3.4.15, 6.3.4.9
   H(+) + ATP + biotin <=> diphosphate(3-) + biotinyl-5'-AMP  (intracellular)
   Genes: BGIGA_406

3. 3-hydroxyglutaryl-[acp]-methyl-ester:NADP+ oxidoreductase (MNXR61368_i), EC 1.1.1.100
   H(+) + NADPH + 3-Ketoglutaryl-[acp] methyl ester <=> NADP(+) + 3-Hydroxyglutaryl-[acp] methyl ester  (intracellular)
   Genes: BGIGA_569

4. glutaryl-[acp]-methyl-ester:NADP+ oxidoreductase (MNXR61370_i), EC 1.3.1.10
   H(+) + NADPH + Enoylglutaryl-[acp] methyl ester <=> NADP(+) + Glutaryl-[acp] methyl ester  (intracellular)
   Genes: BGIGA_288

5. glutaryl-[acp]-methyl-ester:malonyl-[acyl-carrier protein] C-acyltransferase (decarboxylating) (MNXR61371_i), EC 2.3.1.179, 2.3.1.41
   CO(2) + holo-[acyl-carrier protein] + 3-Ketopimeloyl-[acp] methyl ester <=> carboxyacetyl-[acyl-carrier protein] + Glutaryl-[acp] methyl ester  (intracellular)
   Genes: BGIGA_547

6. malonyl-[acyl-carrier protein]-methyl-ester:malonyl-[acyl-carrier protein] C-acyltransferase (MNXR61367_i), EC 2.3.1.179, 2.3.1.41
   CO(2) + holo-[acyl-carrier protein] + 3-Ketoglutaryl-[acp] methyl ester <=> carboxyacetyl-[acyl-carrier protein] + Malonyl-[acp] methyl ester  (intracellular)
   Genes: BGIGA_547

7. 3-hydroxypimeloyl-[acp]-methyl-ester:NADP+ oxidoreductase (MNXR61372_i), EC 1.1.1.100
   H(+) + NADPH + 3-Ketopimeloyl-[acp] methyl ester <=> NADP(+) + 3-Hydroxypimeloyl-[acp] methyl ester  (intracellular)
   Genes: BGIGA_569

8. pimelyl-[acyl-carrier protein]-methyl-ester:NADP+ oxidoreductase (MNXR61374_i), EC 1.3.1.10
   H(+) + NADPH + Enoylpimeloyl-[acp] methyl ester <=> Pimelyl-[acyl-carrier protein] methyl ester + NADP(+)  (intracellular)
   Genes: BGIGA_288